A KEGG organism pathway
Organism: Salmonella enterica subsp. enterica serovar Paratyphi C (Prokaryotes > Bacteria > Enterobacteria > Salmonella)
Projected from a reference pathway through KEGG orthologs, so not all of it need apply to this organism.

Genes
- fadD (SPC_1912): acyl-CoA synthase [K01897; EC 6.2.1.3]
- nudC (SPC_3997): NADH pyrophosphatase [K03426; EC 3.6.1.22]
- icdA (SPC_2506): isocitrate dehydrogenase [K00031; EC 1.1.1.42]
- katE (SPC_2412): catalase HPII [K03781; EC 1.11.1.6]
- sodC (SPC_2291): copper/zinc superoxide dismutase [K04565; EC 1.15.1.1]
- sodC (SPC_2706): Gifsy-2 prophage superoxide dismutase precursor (Cu-Zn) [K04565; EC 1.15.1.1]
- sodB (SPC_2300): superoxide dismutase [K04564; EC 1.15.1.1]
- sodA (SPC_4162): manganese superoxide dismutase [K04564; EC 1.15.1.1]

The pathway described above: Peroxisome - Salmonella enterica subsp. enterica serovar Paratyphi C
KEGG pathway sei04146
Class: Cellular Processes > Transport and catabolism
